Path2Models BMID000000140208: Cyanoamino acid metabolism
Organism: Yersinia pseudotuberculosis serotype O:3 (strain YPIII)
10 reactions and 9 genes.
The model assigns no subsystems; reactions are grouped by the KEGG pathway of their KEGG reaction, so a group may be only a fragment of its pathway. Arrows are two-way because the pipeline did not curate directions.

reaction | equation | compartment | EC | gene rule | PMID
MNXR2619_i: 5,10-Methylenetetrahydrofolate:glycine hydroxymethyltransferase | (6R)-5,10-methylenetetrahydrofolate + H2O + glycine ⇌ L-serine + (6S)-5,6,7,8-tetrahydrofolate | intracellular | 2.1.2.1 | YPK_1265 or YPK_0867 | -
MNXR41383_i: (5-Glutamyl)-peptide:amino-acid 5-glutamyltransferase | H2O + gamma-Glutamyl-beta-cyanoalanine ⇌ H(+) + 3-cyano-L-alaninate + L-glutamate | intracellular | 2.3.2.2 | YPK_3269 | -
MNXR59575_i: gamma-Glutamyl-beta-aminopropiononitrile amidohydrolase | H2O + gamma-glutamyl-beta-aminopropiononitrile ⇌ β-aminopropionitrile + L-glutamate | intracellular | 2.3.2.2 | YPK_3269 | -
MNXR22682_i: RXN-5341.c | H2O + linamarin ⇌ beta-D-glucose + 2-hydroxy-2-methylpropanenitrile | intracellular | 3.2.1.21 | YPK_0593 or YPK_3072 | -
MNXR23958_i: RXN-9674.c | beta-D-glucose + (2R)-2-hydroxy-2-methylbutanenitrile ⇌ lotaustralin + H2O | intracellular | 3.2.1.21 | YPK_0593 or YPK_3072 | -
MNXR12066_i: RXN-9588.c | H2O + dhurrin ⇌ beta-D-glucose + (S)-4-hydroxymandelonitrile | intracellular | 3.2.1.-, 3.2.1.21 | YPK_0593 or YPK_3072 | -
MNXR8496_i: amygdalin beta-glucosidase | H2O + (R)-amygdalin ⇌ (R)-prunasin + D-glucopyranose | intracellular | 3.2.1.117, 3.2.1.21 | YPK_0593 or YPK_3072 | -
MNXR8497_i: (R)-Prunasin beta-D-glucohydrolase | H2O + (R)-prunasin ⇌ mandelonitrile + D-glucopyranose | intracellular | 3.2.1.118, 3.2.1.21 | YPK_0593 or YPK_3072 | -
MNXR844_i: L-aspartate:ammonia ligase (AMP-forming) | H(+) + diphosphate(3-) + AMP + L-asparagine zwitterion ⇌ NH4(+) + ATP + L-aspartate(1-) | intracellular | 6.3.1.1, 6.3.5.4 | YPK_4214 or YPK_2092 or YPK_2674 or YPK_3001 | -
MNXR842_i: L-Asparagine amidohydrolase | NH4(+) + L-aspartate(1-) ⇌ L-asparagine zwitterion + H2O | intracellular | 3.5.1.1, 3.5.1.38, 3.5.5.4 | YPK_2092 or YPK_2674 or YPK_3001 or YPK_4214 | -